A KEGG organism pathway
Organism: Methylobacterium sp. AMS5 (Prokaryotes > Bacteria > Alphaproteobacteria > Methylobacterium)
Projected from a reference pathway through KEGG orthologs, so not all of it need apply to this organism.

## Reaction sequence 1
1) L-Aspartate => 4-Phospho-L-aspartate. ATP + L-Aspartate <=> ADP + 4-Phospho-L-aspartate (R00480, EC 2.7.2.4). Catalysed by aspartate kinase: Y590_03800.
2) 4-Phospho-L-aspartate => L-Aspartate 4-semialdehyde. L-Aspartate 4-semialdehyde + Orthophosphate + NADP+ <=> 4-Phospho-L-aspartate + NADPH + H+ (R02291, EC 1.2.1.11). Catalysed by aspartate-semialdehyde dehydrogenase: Y590_12985.
3) L-Aspartate 4-semialdehyde => (2S,4S)-4-Hydroxy-2,3,4,5-tetrahydrodipicolinate. L-Aspartate 4-semialdehyde + Pyruvate <=> (2S,4S)-4-Hydroxy-2,3,4,5-tetrahydrodipicolinate + H2O (R10147, EC 4.3.3.7). Catalysed by 4-hydroxy-tetrahydrodipicolinate synthase: Y590_02540, Y590_15575.
4) (2S,4S)-4-Hydroxy-2,3,4,5-tetrahydrodipicolinate => 2,3,4,5-Tetrahydrodipicolinate. 2,3,4,5-Tetrahydrodipicolinate + NAD+ + H2O <=> (2S,4S)-4-Hydroxy-2,3,4,5-tetrahydrodipicolinate + NADH + H+ (R04198, EC 1.17.1.8). Catalysed by 4-hydroxy-tetrahydrodipicolinate reductase: Y590_11950. Alternatively: 2,3,4,5-Tetrahydrodipicolinate + NADP+ + H2O <=> (2S,4S)-4-Hydroxy-2,3,4,5-tetrahydrodipicolinate + NADPH + H+ (R04199, EC 1.17.1.8). Catalysed by 4-hydroxy-tetrahydrodipicolinate reductase: Y590_11950.
5) 2,3,4,5-Tetrahydrodipicolinate => N-Succinyl-2-L-amino-6-oxoheptanedioate. Succinyl-CoA + 2,3,4,5-Tetrahydrodipicolinate + H2O <=> CoA + N-Succinyl-2-L-amino-6-oxoheptanedioate (R04365, EC 2.3.1.117). Catalysed by 2,3,4,5-tetrahydropyridine-2,6-dicarboxylate N-succinyltransferase: Y590_07355.
6) N-Succinyl-2-L-amino-6-oxoheptanedioate <=> N-Succinyl-LL-2,6-diaminoheptanedioate. N-Succinyl-LL-2,6-diaminoheptanedioate + 2-Oxoglutarate <=> N-Succinyl-2-L-amino-6-oxoheptanedioate + L-Glutamate (R04475, EC 2.6.1.17). Catalysed by acetylornithine/N-succinyldiaminopimelate aminotransferase: Y590_20305; N-succinyldiaminopimelate aminotransferase: Y590_12000.
7) N-Succinyl-LL-2,6-diaminoheptanedioate => LL-2,6-Diaminoheptanedioate. N-Succinyl-LL-2,6-diaminoheptanedioate + H2O <=> Succinate + LL-2,6-Diaminoheptanedioate (R02734, EC 3.5.1.18). Catalysed by succinyl-diaminopimelate desuccinylase: Y590_07685.
8) LL-2,6-Diaminoheptanedioate <=> meso-2,6-Diaminoheptanedioate (R02735, EC 5.1.1.7). Catalysed by diaminopimelate epimerase: Y590_13075.
9) meso-2,6-Diaminoheptanedioate => L-Lysine. meso-2,6-Diaminoheptanedioate <=> L-Lysine + CO2 (R00451, EC 4.1.1.20). Catalysed by diaminopimelate decarboxylase: Y590_08540, Y590_16820.

## Further reactions
meso-2,6-Diaminoheptanedioate => UDP-N-acetylmuramoyl-L-alanyl-gamma-D-glutamyl-meso-2,6-diaminopimelate. ATP + UDP-N-acetylmuramoyl-L-alanyl-D-glutamate + meso-2,6-Diaminoheptanedioate <=> ADP + Orthophosphate + UDP-N-acetylmuramoyl-L-alanyl-gamma-D-glutamyl-meso-2,6-diaminopimelate (R02788, EC 6.3.2.13). Catalysed by UDP-N-acetylmuramoyl-L-alanyl-D-glutamate--2,6-diaminopimelate ligase: Y590_23730.
UDP-N-acetylmuramoyl-L-alanyl-gamma-D-glutamyl-meso-2,6-diaminopimelate => UDP-N-acetylmuramoyl-L-alanyl-D-glutamyl-6-carboxy-L-lysyl-D-alanyl-D-alanine. ATP + UDP-N-acetylmuramoyl-L-alanyl-gamma-D-glutamyl-meso-2,6-diaminopimelate + D-Alanyl-D-alanine <=> ADP + Orthophosphate + UDP-N-acetylmuramoyl-L-alanyl-D-glutamyl-6-carboxy-L-lysyl-D-alanyl-D-alanine (R04617, EC 6.3.2.10). Catalysed by UDP-N-acetylmuramoyl-tripeptide--D-alanyl-D-alanine ligase: Y590_23725.
L-Homoserine <=> L-Aspartate 4-semialdehyde. L-Homoserine + NAD+ <=> L-Aspartate 4-semialdehyde + NADH + H+ (R01773, EC 1.1.1.3). Catalysed by homoserine dehydrogenase: Y590_09365.
L-Homoserine <=> L-Aspartate 4-semialdehyde. L-Homoserine + NADP+ <=> L-Aspartate 4-semialdehyde + NADPH + H+ (R01775, EC 1.1.1.3). Catalysed by homoserine dehydrogenase: Y590_09365.

The pathway described above: Lysine biosynthesis - Methylobacterium sp. AMS5
KEGG pathway meta00300
Class: Metabolism > Amino acid metabolism

## Modules complete in this genome
Lysine biosynthesis, succinyl-DAP pathway, aspartate => lysine (M00016)
